AGORA2 Lactobacillus fermentum ATCC 14931: Urea cycle
Organism: Lactobacillus fermentum ATCC 14931
5 reactions and 5 genes.
Reactions are grouped by the subsystem they have in other AGORA2 strains.

1. N-acetylglutamate synthase (ACGS), EC 2.3.1.1
   Acetyl-CoA + L-glutamate → N-acetyl-L-glutamate(2-) + CoA + H+  (cytoplasm)
   Genes: 525325.3.538_19_1.peg or 525325.3.538_19_1.peg or 525325.3.539_19_1.peg or 525325.3.539_19_1.peg

2. Acetylornithine deacetylase, reversible (ACODAr), EC 3.5.1.14, 3.5.1.16
   N(2)-acetyl-L-ornithine + H2O ⇌ Acetate + Ornithine  (cytoplasm)
   Genes: 525325.3.541_8.peg

3. ornithine carbamoyltransferase (OCBT), EC 2.1.3.3
   Carbamoyl phosphate + Ornithine ⇌ L-citrulline + H+ + phosphate  (cytoplasm)
   Genes: 525325.3.1706_21.peg

4. N-acetyl-g-glutamyl-phosphate reductase (AGPR), EC 1.2.1.38
   2-acetamido-5-oxopentanoate + NADP+ + phosphate ⇌ N-acetyl-L-gamma-glutamyl phosphate(3-) + H+ + NADPH  (cytoplasm)
   Genes: 525325.3.540_5.peg

5. L-Glutamate 5-Semialdehyde Dehydratase (Spontaneous) (G5SADs)
   L-Glutamate 5-semialdehyde → 1-Pyrroline-5-carboxylate + H2O + H+  (cytoplasm)